One subsystem of SK_MEL_28_Zielinski_2017_core (PhysiCelldFBA/dfba_sbml_models), a genome-scale metabolic model of Homo sapiens: 10 reactions and 18 genes.
The model file names no subsystems; reactions are grouped by the subsystem or pathway that their identifiers have in BiGG, VMH, KEGG or MetaCyc, so a group may be only a fragment of its pathway.

- ATP + Citrate + CoA => Acetyl-CoA + ADP + Oxaloacetate + Phosphate in the cytosol. ATP-Citrate lyase (EC 2.3.3.8, 4.1.3.6), encoded by ACLY or ACLY.
- H+ + NADH + Oxaloacetate => L-Malate + NAD+ in the cytosol. malate dehydrogenase (EC 1.1.1.299, 1.1.1.37), encoded by MDH1B or MDH1.
- CoA + GTP + Succinate <=> GDP + Phosphate + Succinyl-CoA in the mitochondrion. Succinate--CoA ligase (GDP-forming) (EC 6.2.1.4), encoded by SUCLG2 and SUCLG1.
- Ubiquinone-10 + Succinate => Fumarate + Ubiquinol-10 in the mitochondrion. Succinate dehydrogenase (EC 1.3.5.1), encoded by SI or MGAM.
- Fumarate + H2O <=> L-Malate in the mitochondrion. fumarase, mitochondrial (EC 4.2.1.2), encoded by FH.
- L-Malate + NAD+ <=> H+ + NADH + Oxaloacetate in the mitochondrion. malate dehydrogenase, mitochondrial (EC 1.1.1.299, 1.1.1.37), encoded by MDH2.
- Acetyl-CoA + H2O + Oxaloacetate => Citrate + CoA + H+ in the mitochondrion. citrate synthase (EC 2.3.3.1, 2.3.3.16, 2.3.3.3), encoded by CS or CS.
- Citrate <=> Isocitrate in the mitochondrion. Aconitate hydratase (EC 4.2.1.3), encoded by ACO2.
- Isocitrate + NAD+ => 2-Oxoglutarate + CO2 + NADH in the mitochondrion. Isocitrate dehydrogenase (NAD+) (EC 1.1.1.286, 1.1.1.41), encoded by (IDH3A and IDH3B and IDH3G) or (IDH3A and IDH3B and IDH3G) or (IDH3A and IDH3B and IDH3G) or (IDH3A and IDH3B and IDH3G) or (IDH3A and IDH3B and IDH3G) or (IDH3A and IDH3B and IDH3G).
- 2-Oxoglutarate + CoA + NAD+ => CO2 + NADH + Succinyl-CoA in the mitochondrion. 2-oxoglutarate dehydrogenase (EC 1.2.1.52, 1.2.4.2, 1.8.1.4), encoded by (DLD and PDHX and DLST and OGDH) or (DLD and PDHX and DLST and OGDH).

Genes: ACLY, ACO2, DLD, PDHX, DLST, OGDH, CS, FH, IDH3A, IDH3B, IDH3G, MDH1B, MDH1, MDH2, SUCLG2, SUCLG1, SI, MGAM

Subsystem: Citric Acid Cycle